One subsystem of AGORA2 Mycobacterium abscessus 5S 0421, a genome-scale metabolic model of Mycobacterium abscessus 5S 0421, version 2.01: 6 reactions and 11 genes.
Reactions are grouped by the subsystem they have in other AGORA2 strains.

1. N-acetylglutamate synthase, EC 2.3.1.1
   Acetyl-CoA + L-glutamate -> N-acetyl-L-glutamate(2-) + CoA + H+  (cytoplasm)
   Genes: 1001729.3.1428_19_1.peg or 1001729.3.1428_19_1.peg or 1001729.3.2492_1.peg
   MetaNetX MNXR30582

2. Acetylornithine deacetylase, reversible, EC 3.5.1.14, 3.5.1.16
   N(2)-acetyl-L-ornithine + H2O <-> Acetate + Ornithine  (cytoplasm)
   Genes: 1001729.3.1372_8.peg or 1001729.3.1430_8.peg or 1001729.3.3557_8.peg or 1001729.3.3802_14.peg or 1001729.3.5204_14.peg or 1001729.3.918_8.peg
   MetaNetX MNXR30607

3. ornithine carbamoyltransferase, EC 2.1.3.3
   Carbamoyl phosphate + Ornithine <-> L-citrulline + H+ + phosphate  (cytoplasm)
   Genes: 1001729.3.1431_21.peg
   MetaNetX MNXR51003

4. Ornithine Decarboxylase, EC 4.1.1.17
   H+ + Ornithine -> CO2 + Putrescine  (cytoplasm)
   Genes: HK04_RS17535
   Rhea 22967; KEGG R00670; MetaNetX MNXR102209

5. N-acetyl-g-glutamyl-phosphate reductase, EC 1.2.1.38
   2-acetamido-5-oxopentanoate + NADP+ + phosphate <-> N-acetyl-L-gamma-glutamyl phosphate(3-) + H+ + NADPH  (cytoplasm)
   Genes: 1001729.3.1429_5.peg
   MetaNetX MNXR571

6. L-Glutamate 5-Semialdehyde Dehydratase (Spontaneous)
   L-Glutamate 5-semialdehyde -> 1-Pyrroline-5-carboxylate + H2O + H+  (cytoplasm)
   Rhea 28237; KEGG R03314; MetaNetX MNXR99897

Subsystem: Urea cycle